One subsystem of 28449.59 (emmamglass/Bacterial_Pathogens_GENRE_Database), a genome-scale metabolic model of Neisseria subflava: 10 reactions and 14 genes.
The model file names no subsystems; reactions are grouped by the subsystem or pathway that their identifiers have in BiGG, VMH, KEGG or MetaCyc, so a group may be only a fragment of its pathway.
Gene identifiers with a prefix, such as anr:Ana3638_18210, appear to be sequence matches in KEGG and can belong to other species.

1. 2-Aminoadipic Aminotransferase, EC 2.6.1.39
   L-2-Aminoadipate + 2-Oxoglutarate <-> 2-Oxoadipate + L-Glutamate  (cytosol)
   Genes: anr:Ana3638_18210

2. N-Succinyl-L-2,6-Diaminoheptanedioate:2-Oxoglutarate Amino-Transferase, EC 2.6.1.17
   N-Succinyl-L-2,6-diaminopimelate + 2-Oxoglutarate <-> L-Glutamate + N-Succinyl-L-2-amino-6-oxopimelate  (cytosol)
   Genes: nsf:FAH66_05710 or nsf:FAH66_03815

3. Succinyl-Coa:2,3,4,5-Tetrahydropyridine-2,6-Dicarboxylate N-Succinyltransferase, EC 2.3.1.117
   tetrahydrodipicolinate + H2O + Succinyl-CoA <-> N-Succinyl-L-2-amino-6-oxopimelate + CoA  (cytosol)
   Genes: nsf:FAH66_10290 or sper:EW093_11820

4. (S)-2,3,4,5-tetrahydropyridine-2,6-dicarboxylate:NAD(P)+ oxidoreductase, EC 1.3.1.26
   NAD + tetrahydrodipicolinate <-> Dihydrodipicolinate + NADH + H+  (cytosol)
   Genes: nfv:FAH67_10915

5. (S)-2,3,4,5-tetrahydropyridine-2,6-dicarboxylate:NAD(P)+ oxidoreductase, EC 1.3.1.26
   NADP + tetrahydrodipicolinate <-> NADPH + H+ + Dihydrodipicolinate  (cytosol)
   Genes: nfv:FAH67_10915

6. N-Succinyl-LL-2,6-diaminoheptanedioate amidohydrolase, EC 3.5.1.18
   N-Succinyl-L-2,6-diaminopimelate + H2O <-> Succinate + LL-2,6-Diaminopimelate  (cytosol)
   Genes: nmc:NMC1459

7. DAPE, EC 5.1.1.7
   LL-2,6-Diaminopimelate <-> meso-2,6-Diaminopimelate  (cytosol)
   Genes: nfv:FAH67_00925

8. DAP-decarboxylase, EC 4.1.1.20
   meso-2,6-Diaminopimelate + H+ -> CO2 + L-Lysine  (cytosol)
   Genes: nsf:FAH66_07530

9. Udp-N-Acetylmuramoyl-L-Alanyl-D-Glutamate:(L)-Meso-2,6-Diaminoheptanedioate Gamma-Ligase (Adp-Forming), EC 6.3.2.13
   ATP + meso-2,6-Diaminopimelate + UDP-N-acetylmuramoyl-L-alanyl-D-glutamate -> UDP-N-acetylmuramoyl-L-alanyl-D-gamma-glutamyl-meso-2-6-diaminopimelate + ADP + Phosphate + H+  (cytosol)
   Genes: nel:NELON_02850

10. UDP-N-acetylmuramoyl-L-alanyl-D-glutamyl-meso-2,6-diaminopimeloyl-D-alanyl-D-alanine synthetase, EC 6.3.2.10, 6.3.2.15
   Ala-Ala + UDP-N-acetylmuramoyl-L-alanyl-D-gamma-glutamyl-meso-2-6-diaminopimelate + ATP <-> ADP + Phosphate + H+ + UDP-N-acetylmuramoyl-L-alanyl-D-glutamyl-6-carboxy-L-lysyl-D-alanyl- D-alanine  (cytosol)
   Genes: hmo:HM1_1592 or nsf:FAH66_07390 or net:Neut_0908 or halk:CUU95_12670

Genes: hmo:HM1_1592, nsf:FAH66_07390, net:Neut_0908, halk:CUU95_12670, nsf:FAH66_07530, anr:Ana3638_18210, nel:NELON_02850, nsf:FAH66_10290, sper:EW093_11820, nsf:FAH66_05710, nsf:FAH66_03815, nfv:FAH67_00925, nfv:FAH67_10915, nmc:NMC1459

Subsystem: Lysine biosynthesis